# Phenylethylamine Metabolism (SMP0469444)

Organism: Bacteroides intestinalis
Category: Metabolite Pathway / Metabolic
Propagated by homology from SMP0002041

## Description
The process of phenylethylamine metabolism starts with 2-phenylethylamine interacting with an oxygen molecule and a water molecule in the periplasmic space through a phenylethylamine oxidase. This reaction results in the release of a hydrogen peroxide, ammonium and phenylacetaldehyde. Phenylacetaldehyde is introduced into the cytosol and degraded into phenylacetate by reaction with a phenylacetaldehyde dehydrogenase. This reaction involves phenylacetaldehyde interacting with NAD, and a water molecule and then resulting in the release of NADH, and 2 hydrogen ion. Phenylacetate is then degraded. The first step involves phenylacetate interacting with an coenzyme A and an ATP driven phenylacetate-CoA ligase resulting in the release of a AMP, a diphosphate and a phenylacetyl-CoA. This resulting compound the interacts with a hydrogen ion, NADPH, and oxygen molecule through a ring 1,2-phenylacetyl-CoA epoxidase protein complex resulting in the release of a water molecule, an NADP and a 2-(1,2-epoxy-1,2-dihydrophenyl)acetyl-CoA. This compound is then metabolized by a ring 1,2 epoxyphenylacetyl-CoA isomerase resulting in a 2-oxepin-2(3H)-ylideneacetyl-CoA. This compound is then hydrolated through a oxepin-CoA hydrolase resulting in a 3-oxo-5,6-didehydrosuberyl-CoA semialdehyde. This commpound then interacts with a water molecule and NADP driven 3-oxo-5,6-dehydrosuberyl-CoA semialadehyde dehydrogenase resulting in 2 hydrogen ions, a NADPH and a 3-oxo-5,6-didehydrosuberyl-CoA. The resulting compound interacts with a coenzyme A and a 3-oxo-5,6 dehydrosuberyl-CoA thiolase resulting in an acetyl-CoA and a 2,3-didehydroadipyl-CoA. This resulting compound is the hydrated by a 2,3-dehydroadipyl-CoA hydratas resulting in a 3-hydroxyadipyl-CoA whuch is dehydrogenated through an NAD driven 3-hydroxyadipyl-CoA dehydrogenase resulting in a NADH, a hydrogen ion and a 3-oxoadipyl-CoA. The latter compound then interacts with conezyme A through a beta-ketoadipyl-CoA thiolase resulting in an acetyl-CoA and a succinyl-CoA. The succinyl-CoA is then integrated into the TCA cycle.